# Glycerophospholipid metabolism - Bacillus sp. SDLI1
KEGG pathway bacs00564
Organism: Bacillus sp. SDLI1 (Prokaryotes > Bacteria > Bacilli > Bacillus)
Derived from the reference map by orthology, which does not show that the pathway is active here.
Class: Metabolism > Lipid metabolism

Phosphatidylethanolamine (PE) biosynthesis, PA => PS => PE (module M00093, complete in this genome)
1) Phosphatidate => CDP-diacylglycerol. CTP + Phosphatidate <=> Diphosphate + CDP-diacylglycerol (R01799, EC 2.7.7.41). Catalysed by phosphatidate cytidylyltransferase: AUL54_02350.
2) CDP-diacylglycerol => Phosphatidylserine. CDP-diacylglycerol + L-Serine <=> CMP + Phosphatidylserine (R01800, EC 2.7.8.8). Catalysed by CDP-diacylglycerol---serine O-phosphatidyltransferase: AUL54_09450.
3) Phosphatidylserine => Phosphatidylethanolamine. Phosphatidylserine <=> Phosphatidylethanolamine + CO2 (R02055, EC 4.1.1.65). Catalysed by phosphatidylserine decarboxylase: AUL54_09440.

Further reactions
* 1,2-Diacyl-sn-glycerol => Phosphatidate. ATP + 1,2-Diacyl-sn-glycerol <=> ADP + Phosphatidate (R02240, EC 2.7.1.107). Catalysed by diacylglycerol kinase (ATP): AUL54_07230.
* sn-Glycero-3-phosphocholine => sn-Glycerol 3-phosphate + Choline. sn-Glycero-3-phosphocholine + H2O <=> Choline + sn-Glycerol 3-phosphate (R01030, EC 3.1.4.46). Catalysed by glycerophosphoryl diester phosphodiesterase: AUL54_09505, AUL54_18610, AUL54_05675, AUL54_15980.
* sn-Glycerol 3-phosphate <=> Glycerone phosphate. sn-Glycerol 3-phosphate + NAD+ <=> Glycerone phosphate + NADH + H+ (R00842, EC 1.1.1.94). Catalysed by glycerol-3-phosphate dehydrogenase (NAD(P)+): gpsA (AUL54_19325).
* 1-Acyl-sn-glycerol 3-phosphate => Phosphatidate. Phosphatidate + CoA <=> 1-Acyl-sn-glycerol 3-phosphate + Acyl-CoA (R02241, EC 2.3.1.51). Catalysed by 1-acyl-sn-glycerol-3-phosphate acyltransferase: AUL54_00410, AUL54_05715.
* Glycerone phosphate => sn-Glycerol 1-phosphate. sn-Glycerol 1-phosphate + NAD+ <=> Glycerone phosphate + NADH + H+ (R05679, EC 1.1.1.261). Catalysed by glycerol-1-phosphate dehydrogenase [NAD(P)+]: AUL54_16865.
* sn-Glycerol 1-phosphate => Heptaprenylglyceryl phosphate. sn-Glycerol 1-phosphate + all-trans-Heptaprenyl diphosphate <=> Heptaprenylglyceryl phosphate + Diphosphate (R12699, EC 2.5.1.-). Catalysed by heptaprenylglyceryl phosphate synthase: AUL54_07290.
* Heptaprenylglycerol => Diacetylheptaprenylglycerol. Heptaprenylglycerol + 2 Acetyl-CoA <=> Diacetylheptaprenylglycerol + 2 CoA (R12701, EC 2.3.1.-). Catalysed by heptaprenylglycerol acetyltransferase: AUL54_13520.
* Glycerone phosphate => sn-Glycerol 1-phosphate. sn-Glycerol 1-phosphate + NADP+ <=> Glycerone phosphate + NADPH + H+ (R05680, EC 1.1.1.261). Catalysed by glycerol-1-phosphate dehydrogenase [NAD(P)+]: AUL54_16865.
* sn-Glycerol 3-phosphate <=> Glycerone phosphate. sn-Glycerol 3-phosphate + NADP+ <=> Glycerone phosphate + NADPH + H+ (R00844, EC 1.1.1.94). Catalysed by glycerol-3-phosphate dehydrogenase (NAD(P)+): gpsA.
* sn-Glycerol 3-phosphate <=> Glycerone phosphate. sn-Glycerol 3-phosphate + FAD <=> Glycerone phosphate + FADH2 (R00848, EC 1.1.5.3). Catalysed by glycerol-3-phosphate dehydrogenase: AUL54_05830.
* sn-Glycerol 3-phosphate => CDP-glycerol. CTP + sn-Glycerol 3-phosphate <=> Diphosphate + CDP-glycerol (R00856, EC 2.7.7.39). Catalysed by glycerol-3-phosphate cytidylyltransferase: AUL54_13160.
* sn-Glycerol 3-phosphate => 1-Acyl-sn-glycerol 3-phosphate. Acyl phosphate + sn-Glycerol 3-phosphate <=> 1-Acyl-sn-glycerol 3-phosphate + Orthophosphate (R12241, EC 2.3.1.275). Catalysed by acyl phosphate:glycerol-3-phosphate acyltransferase: AUL54_01575.
* sn-Glycero-3-phosphoethanolamine => Ethanolamine + sn-Glycerol 3-phosphate. sn-Glycero-3-phosphoethanolamine + H2O <=> Ethanolamine + sn-Glycerol 3-phosphate (R01470, EC 3.1.4.46). Catalysed by glycerophosphoryl diester phosphodiesterase: AUL54_09505, AUL54_18610, AUL54_05675, AUL54_15980.
* CDP-diacylglycerol => Phosphatidylglycerophosphate. CDP-diacylglycerol + sn-Glycerol 3-phosphate <=> CMP + Phosphatidylglycerophosphate (R01801, EC 2.7.8.5). Catalysed by CDP-diacylglycerol---glycerol-3-phosphate 3-phosphatidyltransferase: AUL54_02160.
* Phosphatidylglycerol => Cardiolipin. 2 Phosphatidylglycerol <=> Cardiolipin + Glycerol (R07390, EC 2.7.8.-). Catalysed by cardiolipin synthase A/B: AUL54_12455, AUL54_12475, AUL54_12765, AUL54_16220.

Other genes on the map
* AUL54_15970: phospholipase [K01048; EC 3.1.1.5]

Modules complete in this genome
* Phosphatidylethanolamine (PE) biosynthesis, PA => PS => PE (M00093)
